Path2Models BMID000000141188: Polycyclic aromatic hydrocarbon degradation
Organism: Campylobacter lari (strain RM2100 / D67 / ATCC BAA-1060)
1 reaction and 1 gene.
The model assigns no subsystems; reactions are grouped by the KEGG pathway of their KEGG reaction, so a group may be only a fragment of its pathway. Arrows are two-way because the pipeline did not curate directions.

- 2 H(+) + 3,4-dihydroxyfluorene ⇌ (+)-(3S,4R)-3,4-dihydroxy-3,4-dihydrofluorene in the intracellular. R07804 (EC 1.3.1.-), encoded by Cla_1563.